One subsystem of AGORA 1.03 Bradyrhizobium elkanii USDA 76, a genome-scale metabolic model of Bradyrhizobium elkanii USDA 76: 174 reactions and 295 genes (part 1 of 2).

1. S-Propane-1,2-diol facilitated transport
   (S)-propane-1,2-diol [extracellular space] <-> (S)-propane-1,2-diol [cytosol]

2. meso-2,6-Diaminoheptanedioate transport via proton symport, reversible
   meso-2,6-Diaminoheptanedioate [extracellular space] + H+ [extracellular space] <-> meso-2,6-Diaminoheptanedioate [cytosol] + H+ [cytosol]

3. 2-Hydroxyphenylacetate transport in via proton symport reversible
   2-Hydroxyphenylacetate [extracellular space] + H+ [extracellular space] <-> 2-Hydroxyphenylacetate [cytosol] + H+ [cytosol]

4. 3-Hydroxyphenylacetate transport in via proton symport reversible
   3-Hydroxyphenylacetate [extracellular space] + H+ [extracellular space] <-> 3-Hydroxyphenylacetate [cytosol] + H+ [cytosol]

5. (3,4-dihydroxyphenyl)acetate transport in via proton symport reversible
   (3,4-dihydroxyphenyl)acetate [extracellular space] + H+ [extracellular space] <-> (3,4-dihydroxyphenyl)acetate [cytosol] + H+ [cytosol]

6. L-Dopa transport in via proton symport
   L-dopa [extracellular space] + H+ [extracellular space] -> L-dopa [cytosol] + H+ [cytosol]

7. 3-Methyl-2-oxopentanoate transport via proton symport reversible
   3-methyl-2-oxopentanoate [extracellular space] + H+ [extracellular space] <-> 3-methyl-2-oxopentanoate [cytosol] + H+ [cytosol]

8. 4-aminobenzoic acid transport via proton symport
   4-Aminobenzoate [extracellular space] + H+ [extracellular space] -> 4-Aminobenzoate [cytosol] + H+ [cytosol]

9. (4-hydroxyphenyl)acetaldehyde transport in via proton symport reversible
   (4-hydroxyphenyl)acetaldehyde [extracellular space] + H+ [extracellular space] <-> (4-hydroxyphenyl)acetaldehyde [cytosol] + H+ [cytosol]

10. L-Dopa transport in via proton symport
   5-hydroxy-L-tryptophan [extracellular space] + H+ [extracellular space] -> 5-hydroxy-L-tryptophan [cytosol] + H+ [cytosol]

11. Acetoacetate Transport via Proton Symport
   acetoacetate [extracellular space] + H+ [extracellular space] <-> acetoacetate [cytosol] + H+ [cytosol]
   Genes: g.32186.CDS.7099

12. N-Acetyl-D-glucosamine transport via PEP:Pyr PTS
   N-acetyl-D-glucosamine [extracellular space] + Phosphoenolpyruvate [cytosol] -> N-acetyl-D-glucosamine 6-phosphate(2-) [cytosol] + pyruvate [cytosol]
   Genes: unknown genes and g.32186.CDS.6782 and unknown gene

13. acetate transporter
   acetate [extracellular space] <-> acetate [cytosol]

14. Adenosylcobalamin transport via ABC system
   Adenosylcobalamin [extracellular space] + ATP [cytosol] + H2O [cytosol] -> Adenosylcobalamin [cytosol] + ADP [cytosol] + H+ [cytosol] + phosphate [cytosol]
   Genes: g.32186.CDS.2914 and g.32186.CDS.2243 and g.32186.CDS.2018

15. 2-oxoglutarate reversible transport via symport
   2-Oxoglutarate [extracellular space] + H+ [extracellular space] <-> 2-Oxoglutarate [cytosol] + H+ [cytosol]
   Genes: g.32186.CDS.4556

16. L-alanyl-L-aspartate transport via ABC system
   L-alanyl-L-aspartate [extracellular space] + ATP [cytosol] + H2O [cytosol] -> ADP [cytosol] + L-alanyl-L-aspartate [cytosol] + H+ [cytosol] + phosphate [cytosol]
   Genes: (g.32186.CDS.2058 or g.32186.CDS.3013 or g.32186.CDS.3582 or g.32186.CDS.701 or g.32186.CDS.8531 or g.32186.CDS.7494) or (g.32186.CDS.8816 or g.32186.CDS.3258 or g.32186.CDS.2277) or (g.32186.CDS.4766 or g.32186.CDS.53 or g.32186.CDS.3550 or g.32186.CDS.2143 or g.32186.CDS.3727 or g.32186.CDS.7098 or g.32186.CDS.4697 or g.32186.CDS.8917) or (g.32186.CDS.814 or g.32186.CDS.2103 or g.32186.CDS.5950 or g.32186.CDS.129 or g.32186.CDS.2269 or g.32186.CDS.4029 or g.32186.CDS.6744 or g.32186.CDS.3348) or (g.32186.CDS.8388 or g.32186.CDS.2432 or g.32186.CDS.7437 or g.32186.CDS.3807 or g.32186.CDS.3038 or g.32186.CDS.1033)

17. L-alanyl-L-glutamine transport via ABC system
   L-alanyl-L-glutamine [extracellular space] + ATP [cytosol] + H2O [cytosol] -> ADP [cytosol] + L-alanyl-L-glutamine [cytosol] + H+ [cytosol] + phosphate [cytosol]
   Genes: (g.32186.CDS.2058 or g.32186.CDS.3582 or g.32186.CDS.3013 or g.32186.CDS.7494 or g.32186.CDS.701 or g.32186.CDS.8531) or (g.32186.CDS.3258 or g.32186.CDS.2277 or g.32186.CDS.8816) or (g.32186.CDS.3550 or g.32186.CDS.2143 or g.32186.CDS.4766 or g.32186.CDS.53 or g.32186.CDS.8917 or g.32186.CDS.4697 or g.32186.CDS.7098 or g.32186.CDS.3727) or (g.32186.CDS.4029 or g.32186.CDS.3348 or g.32186.CDS.6744 or g.32186.CDS.814 or g.32186.CDS.2103 or g.32186.CDS.5950 or g.32186.CDS.129 or g.32186.CDS.2269) or (g.32186.CDS.3038 or g.32186.CDS.1033 or g.32186.CDS.8388 or g.32186.CDS.7437 or g.32186.CDS.3807 or g.32186.CDS.2432)

18. L-alanyl-L-glutamate transport via ABC system
   L-alanyl-L-glutamate [extracellular space] + ATP [cytosol] + H2O [cytosol] -> ADP [cytosol] + L-alanyl-L-glutamate [cytosol] + H+ [cytosol] + phosphate [cytosol]
   Genes: (g.32186.CDS.2058 or g.32186.CDS.701 or g.32186.CDS.7494 or g.32186.CDS.8531 or g.32186.CDS.3013 or g.32186.CDS.3582) or (g.32186.CDS.8816 or g.32186.CDS.3258 or g.32186.CDS.2277) or (g.32186.CDS.8917 or g.32186.CDS.7098 or g.32186.CDS.4697 or g.32186.CDS.3727 or g.32186.CDS.2143 or g.32186.CDS.3550 or g.32186.CDS.4766 or g.32186.CDS.53) or (g.32186.CDS.129 or g.32186.CDS.2269 or g.32186.CDS.5950 or g.32186.CDS.814 or g.32186.CDS.2103 or g.32186.CDS.3348 or g.32186.CDS.6744 or g.32186.CDS.4029) or (g.32186.CDS.3038 or g.32186.CDS.1033 or g.32186.CDS.8388 or g.32186.CDS.3807 or g.32186.CDS.7437 or g.32186.CDS.2432)

19. L-alanylglycine transport via ABC system
   L-alanylglycine [extracellular space] + ATP [cytosol] + H2O [cytosol] -> ADP [cytosol] + L-alanylglycine [cytosol] + H+ [cytosol] + phosphate [cytosol]
   Genes: (g.32186.CDS.2058 or g.32186.CDS.701 or g.32186.CDS.8531 or g.32186.CDS.7494 or g.32186.CDS.3582 or g.32186.CDS.3013) or (g.32186.CDS.8816 or g.32186.CDS.2277 or g.32186.CDS.3258) or (g.32186.CDS.7098 or g.32186.CDS.4697 or g.32186.CDS.3727 or g.32186.CDS.8917 or g.32186.CDS.53 or g.32186.CDS.4766 or g.32186.CDS.2143 or g.32186.CDS.3550) or (g.32186.CDS.6744 or g.32186.CDS.3348 or g.32186.CDS.4029 or g.32186.CDS.129 or g.32186.CDS.2269 or g.32186.CDS.5950 or g.32186.CDS.814 or g.32186.CDS.2103) or (g.32186.CDS.1033 or g.32186.CDS.3038 or g.32186.CDS.2432 or g.32186.CDS.7437 or g.32186.CDS.3807 or g.32186.CDS.8388)

20. L-alanyl-L-histidine transport via ABC system
   L-alanyl-L-histidine [extracellular space] + ATP [cytosol] + H2O [cytosol] -> ADP [cytosol] + L-alanyl-L-histidine [cytosol] + H+ [cytosol] + phosphate [cytosol]
   Genes: (g.32186.CDS.2058 or g.32186.CDS.3582 or g.32186.CDS.3013 or g.32186.CDS.701 or g.32186.CDS.8531 or g.32186.CDS.7494) or (g.32186.CDS.8816 or g.32186.CDS.2277 or g.32186.CDS.3258) or (g.32186.CDS.3550 or g.32186.CDS.2143 or g.32186.CDS.4766 or g.32186.CDS.53 or g.32186.CDS.8917 or g.32186.CDS.3727 or g.32186.CDS.4697 or g.32186.CDS.7098) or (g.32186.CDS.5950 or g.32186.CDS.814 or g.32186.CDS.2103 or g.32186.CDS.129 or g.32186.CDS.2269 or g.32186.CDS.4029 or g.32186.CDS.6744 or g.32186.CDS.3348) or (g.32186.CDS.1033 or g.32186.CDS.3038 or g.32186.CDS.2432 or g.32186.CDS.3807 or g.32186.CDS.7437 or g.32186.CDS.8388)

21. L-alanyl-L-leucine transport via ABC system
   L-alanyl-L-leucine [extracellular space] + ATP [cytosol] + H2O [cytosol] -> ADP [cytosol] + L-alanyl-L-leucine [cytosol] + H+ [cytosol] + phosphate [cytosol]
   Genes: (g.32186.CDS.3013 or g.32186.CDS.3582 or g.32186.CDS.7494 or g.32186.CDS.701 or g.32186.CDS.8531 or g.32186.CDS.2058) or (g.32186.CDS.3258 or g.32186.CDS.2277 or g.32186.CDS.8816) or (g.32186.CDS.8917 or g.32186.CDS.3727 or g.32186.CDS.7098 or g.32186.CDS.4697 or g.32186.CDS.3550 or g.32186.CDS.2143 or g.32186.CDS.53 or g.32186.CDS.4766) or (g.32186.CDS.4029 or g.32186.CDS.3348 or g.32186.CDS.6744 or g.32186.CDS.814 or g.32186.CDS.2103 or g.32186.CDS.5950 or g.32186.CDS.129 or g.32186.CDS.2269) or (g.32186.CDS.3038 or g.32186.CDS.1033 or g.32186.CDS.8388 or g.32186.CDS.3807 or g.32186.CDS.7437 or g.32186.CDS.2432)

22. L-alanyl-L-threonine transport via ABC system
   L-alanyl-L-threonine [extracellular space] + ATP [cytosol] + H2O [cytosol] -> ADP [cytosol] + L-alanyl-L-threonine [cytosol] + H+ [cytosol] + phosphate [cytosol]
   Genes: (g.32186.CDS.2058 or g.32186.CDS.3013 or g.32186.CDS.3582 or g.32186.CDS.701 or g.32186.CDS.8531 or g.32186.CDS.7494) or (g.32186.CDS.3258 or g.32186.CDS.2277 or g.32186.CDS.8816) or (g.32186.CDS.2143 or g.32186.CDS.3550 or g.32186.CDS.4766 or g.32186.CDS.53 or g.32186.CDS.8917 or g.32186.CDS.7098 or g.32186.CDS.4697 or g.32186.CDS.3727) or (g.32186.CDS.3348 or g.32186.CDS.6744 or g.32186.CDS.4029 or g.32186.CDS.129 or g.32186.CDS.2269 or g.32186.CDS.5950 or g.32186.CDS.814 or g.32186.CDS.2103) or (g.32186.CDS.3038 or g.32186.CDS.1033 or g.32186.CDS.8388 or g.32186.CDS.2432 or g.32186.CDS.3807 or g.32186.CDS.7437)

23. L-Alanine Reversible Transport via Proton Symport
   L-alanine [extracellular space] + H+ [extracellular space] <-> L-alanine [cytosol] + H+ [cytosol]

24. Allatoin transport in via proton symport
   Allantoin [extracellular space] + H+ [extracellular space] <-> Allantoin [cytosol] + H+ [cytosol]
   Genes: g.32186.CDS.2346 or g.32186.CDS.5961

25. AMP transport in via proton symport, irreversible
   AMP [extracellular space] + H+ [extracellular space] -> AMP [cytosol] + H+ [cytosol]

26. arbutin transport via PEP:Pyr PTS
   Arbutin [extracellular space] + Phosphoenolpyruvate [cytosol] -> Arbutin 6-phosphate [cytosol] + pyruvate [cytosol]
   Genes: unknown genes and g.32186.CDS.6782 and unknown genes

27. L-arabinose transport via ABC system, EC 3.6.3.17
   L-arabinose [extracellular space] + ATP [cytosol] + H2O [cytosol] -> ADP [cytosol] + L-arabinose [cytosol] + H+ [cytosol] + phosphate [cytosol]
   Genes: (g.32186.CDS.7933 or g.32186.CDS.5738) or g.32186.CDS.4483

28. L-arganine reversible transport via proton symport
   L-argininium(1+) [extracellular space] + H+ [extracellular space] <-> L-argininium(1+) [cytosol] + H+ [cytosol]

29. L-asparagine reversible transport via proton symport
   L-asparagine [extracellular space] + H+ [extracellular space] <-> L-asparagine [cytosol] + H+ [cytosol]

30. L-aspartate transport via ABC system, EC 3.6.3.21
   L-aspartate(1-) [extracellular space] + ATP [cytosol] + H2O [cytosol] -> ADP [cytosol] + L-aspartate(1-) [cytosol] + H+ [cytosol] + phosphate [cytosol]
   Genes: (g.32186.CDS.2334 or g.32186.CDS.1706 or g.32186.CDS.3252 or g.32186.CDS.1315 or g.32186.CDS.4959 or g.32186.CDS.2974 or g.32186.CDS.5894) and g.32186.CDS.2207 and (g.32186.CDS.3444 or g.32186.CDS.3565 or g.32186.CDS.2528) and (g.32186.CDS.3174 or g.32186.CDS.3667 or g.32186.CDS.2903)

31. L-aspartate reversible transport via proton symport
   L-aspartate(1-) [extracellular space] + H+ [extracellular space] <-> L-aspartate(1-) [cytosol] + H+ [cytosol]

32. Transport of (R)-3-hydroxybutanoate [extraorganism-cytosol](passive)
   (R)-3-hydroxybutyrate [extracellular space] <-> (R)-3-hydroxybutyrate [cytosol]
   Genes: g.32186.CDS.912 or g.32186.CDS.7411

33. butanesulfonate transport via ABC system
   ATP [cytosol] + butanesulfonate [extracellular space] + H2O [cytosol] -> ADP [cytosol] + butanesulfonate [cytosol] + H+ [cytosol] + phosphate [cytosol]
   Genes: (g.32186.CDS.8915 or g.32186.CDS.8597 or g.32186.CDS.7993 or g.32186.CDS.3787 or g.32186.CDS.1443) and (g.32186.CDS.3768 or g.32186.CDS.8259 or g.32186.CDS.8503 or g.32186.CDS.8509) and (g.32186.CDS.8351 or g.32186.CDS.3704 or g.32186.CDS.1317 or g.32186.CDS.8582)

34. Butyrate transport via proton symport
   butyrate [extracellular space] + H+ [extracellular space] -> butyrate [cytosol] + H+ [cytosol]
   Genes: g.32186.CDS.7099

35. Calcium transport via proton antiport, irreversible
   calcium(2+) [extracellular space] + H+ [cytosol] -> calcium(2+) [cytosol] + H+ [extracellular space]
   Genes: g.32186.CDS.437

36. Cob(1)alamin transport via ABC system, EC 3.6.3.33
   ATP [cytosol] + Cob(I)alamin [extracellular space] + H2O [cytosol] -> ADP [cytosol] + Cob(I)alamin [cytosol] + H+ [cytosol] + phosphate [cytosol]
   Genes: g.32186.CDS.2018 and g.32186.CDS.2243 and g.32186.CDS.2914 and g.32186.CDS.698

37. Cob(II)alamin transport via ABC system
   ATP [cytosol] + Cob(II)alamin [extracellular space] + H2O [cytosol] -> ADP [cytosol] + Cob(II)alamin [cytosol] + H+ [cytosol] + phosphate [cytosol]
   Genes: g.32186.CDS.2243 and g.32186.CDS.2914 and g.32186.CDS.2018

38. cadmium transport out via ABC system, EC 3.6.3.3, 3.6.3.46
   ATP [cytosol] + Cadmium [cytosol] + H2O [cytosol] -> ADP [cytosol] + Cadmium [extracellular space] + H+ [cytosol] + phosphate [cytosol]
   Genes: g.32186.CDS.5374 or g.32186.CDS.5731 or g.32186.CDS.2770

39. cadmium transport out via antiport, reversible
   Cadmium [cytosol] + H+ [extracellular space] + potassium [extracellular space] <-> Cadmium [extracellular space] + H+ [cytosol] + potassium [cytosol]
   Genes: g.32186.CDS.6914 or g.32186.CDS.6920

40. potassium transport via uniport reversible (facilitated diffusion)
   potassium [extracellular space] <-> potassium [cytosol]
   Genes: g.32186.CDS.2453 or g.32186.CDS.2224

41. Zinc transport out via antiport
   H+ [extracellular space] + potassium [extracellular space] + Zinc [cytosol] <-> H+ [cytosol] + potassium [cytosol] + Zinc [extracellular space]
   Genes: g.32186.CDS.6920 or g.32186.CDS.6914

42. zinc transport via ABC system, EC 3.6.3.5
   ATP [cytosol] + H2O [cytosol] + Zinc [extracellular space] -> ADP [cytosol] + H+ [cytosol] + phosphate [cytosol] + Zinc [cytosol]
   Genes: g.32186.CDS.2635 and g.32186.CDS.2295 and g.32186.CDS.2095

43. L-cysteinylglycine transport via ABC system
   ATP [cytosol] + L-cysteinylglycine [extracellular space] + H2O [cytosol] -> ADP [cytosol] + L-cysteinylglycine [cytosol] + H+ [cytosol] + phosphate [cytosol]
   Genes: (g.32186.CDS.701 or g.32186.CDS.8531 or g.32186.CDS.7494 or g.32186.CDS.3013 or g.32186.CDS.3582 or g.32186.CDS.2058) or (g.32186.CDS.8816 or g.32186.CDS.2277 or g.32186.CDS.3258) or (g.32186.CDS.8917 or g.32186.CDS.4697 or g.32186.CDS.7098 or g.32186.CDS.3727 or g.32186.CDS.3550 or g.32186.CDS.2143 or g.32186.CDS.4766 or g.32186.CDS.53) or (g.32186.CDS.2103 or g.32186.CDS.814 or g.32186.CDS.5950 or g.32186.CDS.2269 or g.32186.CDS.129 or g.32186.CDS.4029 or g.32186.CDS.6744 or g.32186.CDS.3348) or (g.32186.CDS.2432 or g.32186.CDS.7437 or g.32186.CDS.3807 or g.32186.CDS.8388 or g.32186.CDS.1033 or g.32186.CDS.3038)

44. CO2 Transporter via Diffusion
   CO2 [extracellular space] <-> CO2 [cytosol]
   Genes: unknown gene

45. cytosine transport inout via proton symporter
   cytosine [extracellular space] + H+ [extracellular space] <-> cytosine [cytosol] + H+ [cytosol]
   Genes: g.32186.CDS.2346 or g.32186.CDS.5961

46. L-cysteine reversible transport via proton symport
   L-cysteine [extracellular space] + H+ [extracellular space] <-> L-cysteine [cytosol] + H+ [cytosol]

47. Dopamine transport out via proton symport
   dopaminium(1+) [cytosol] + H+ [cytosol] -> dopaminium(1+) [extracellular space] + H+ [extracellular space]

48. Deoxyribose transport via ABC system
   ATP [cytosol] + 2-deoxy-D-ribose [extracellular space] + H2O [cytosol] -> ADP [cytosol] + 2-deoxy-D-ribose [cytosol] + H+ [cytosol] + phosphate [cytosol]
   Genes: unknown genes and (g.32186.CDS.3471 or g.32186.CDS.4285) and (g.32186.CDS.4253 or g.32186.CDS.5766 or g.32186.CDS.3671 or g.32186.CDS.4316 or g.32186.CDS.2818)

49. ethanesulfonate transport via ABC system
   ATP [cytosol] + ethanesulfonate [extracellular space] + H2O [cytosol] -> ADP [cytosol] + ethanesulfonate [cytosol] + H+ [cytosol] + phosphate [cytosol]
   Genes: (g.32186.CDS.8597 or g.32186.CDS.7993 or g.32186.CDS.1443 or g.32186.CDS.3787 or g.32186.CDS.8915) and (g.32186.CDS.8582 or g.32186.CDS.3704 or g.32186.CDS.8351 or g.32186.CDS.1317) and (g.32186.CDS.8509 or g.32186.CDS.8503 or g.32186.CDS.8259 or g.32186.CDS.3768)

50. iron (II) transport via ABC system
   ATP [cytosol] + Fe2+ [extracellular space] + H2O [cytosol] -> ADP [cytosol] + Fe2+ [cytosol] + H+ [cytosol] + phosphate [cytosol]
   Genes: g.32186.CDS.1892

51. Fe2 NAD oxidoreductase
   2 Fe2+ + H+ + NAD+ <-> 2 Fe3+ + NADH  (cytosol)
   Genes: g.32186.CDS.2928

52. iron (III) transport via ABC system, EC 3.6.3.30
   ATP [cytosol] + Fe3+ [extracellular space] + H2O [cytosol] -> ADP [cytosol] + Fe3+ [cytosol] + H+ [cytosol] + phosphate [cytosol]
   Genes: unknown gene

53. iron III transport
   Fe3+ [extracellular space] -> Fe3+ [cytosol]
   Genes: g.32186.CDS.621 and unknown gene

54. D-fructose transport via PEP:Pyr PTS
   D-Fructose [extracellular space] + Phosphoenolpyruvate [cytosol] -> D-Fructose 1-phosphate [cytosol] + pyruvate [cytosol]
   Genes: unknown genes and g.32186.CDS.6782 and unknown genes

55. fumarate reversible transport via symport
   Fumarate [extracellular space] + H+ [extracellular space] <-> Fumarate [cytosol] + H+ [cytosol]
   Genes: (g.32186.CDS.4581 or g.32186.CDS.7501 or g.32186.CDS.5021 or g.32186.CDS.2663 or g.32186.CDS.6951) or (g.32186.CDS.3390 or g.32186.CDS.5194 or g.32186.CDS.5432)

56. galactarate transport in via proton symport
   D-Galactarate [extracellular space] + H+ [extracellular space] <-> D-Galactarate [cytosol] + H+ [cytosol]
   Genes: g.32186.CDS.8599

57. Galactitol transport via PEP:Pyr PTS
   galactitol [extracellular space] + Phosphoenolpyruvate [cytosol] -> Galactitol 1-phosphate [cytosol] + pyruvate [cytosol]
   Genes: g.32186.CDS.6782 and unknown genes

58. D-galactose transport via ABC system, EC 3.6.3.17
   ATP [cytosol] + D-Galactose [extracellular space] + H2O [cytosol] -> ADP [cytosol] + D-Galactose [cytosol] + H+ [cytosol] + phosphate [cytosol]

59. D-glucosamine transport via PEP:Pyr PTS
   D-Glucosamine [extracellular space] + Phosphoenolpyruvate [cytosol] -> D-Glucosamine 6-phosphate [cytosol] + pyruvate [cytosol]
   Genes: g.32186.CDS.6782 and unknown gene

60. glucosamine transport (proton symport)
   D-Glucosamine [extracellular space] + H+ [extracellular space] <-> D-Glucosamine [cytosol] + H+ [cytosol]

61. Glycoaldehydye reversible transport
   glycolaldehyde [extracellular space] <-> glycolaldehyde [cytosol]

62. D-gluconate transport via proton symport, reversible
   D-gluconate [extracellular space] + H+ [extracellular space] <-> D-gluconate [cytosol] + H+ [cytosol]

63. glucarate transport in via proton symport
   D-glucarate(2-) [extracellular space] + H+ [extracellular space] <-> D-glucarate(2-) [cytosol] + H+ [cytosol]
   Genes: g.32186.CDS.8599

64. D-glucose transport via ABC system, EC 3.6.3.17
   ATP [cytosol] + D-glucose [extracellular space] + H2O [cytosol] -> ADP [cytosol] + D-glucose [cytosol] + H+ [cytosol] + phosphate [cytosol]
   Genes: g.32186.CDS.5738 or g.32186.CDS.7933

65. D-glucose transport via PEP:Pyr PTS
   D-glucose [extracellular space] + Phosphoenolpyruvate [cytosol] -> D-Glucose 6-phosphate [cytosol] + pyruvate [cytosol]
   Genes: g.32186.CDS.6782 and unknown genes

66. L-glutamine reversible transport via proton symport
   L-glutamine [extracellular space] + H+ [extracellular space] <-> L-glutamine [cytosol] + H+ [cytosol]

67. L-glutamate transport via ABC system, EC 3.6.3.21
   ATP [cytosol] + L-glutamate(1-) [extracellular space] + H2O [cytosol] -> ADP [cytosol] + L-glutamate(1-) [cytosol] + H+ [cytosol] + phosphate [cytosol]
   Genes: (g.32186.CDS.3174 or g.32186.CDS.3667 or g.32186.CDS.2903) and g.32186.CDS.2207 and (g.32186.CDS.2974 or g.32186.CDS.4959 or g.32186.CDS.1315 or g.32186.CDS.5894 or g.32186.CDS.2334 or g.32186.CDS.1706 or g.32186.CDS.3252) and (g.32186.CDS.2528 or g.32186.CDS.3565 or g.32186.CDS.3444)

68. L-glutamate transport via proton symport, reversible
   L-glutamate(1-) [extracellular space] + H+ [extracellular space] <-> L-glutamate(1-) [cytosol] + H+ [cytosol]

69. Glycyl-L-asparagine transport via ABC system
   ATP [cytosol] + Glycyl-L-asparagine [extracellular space] + H2O [cytosol] -> ADP [cytosol] + Glycyl-L-asparagine [cytosol] + H+ [cytosol] + phosphate [cytosol]
   Genes: (g.32186.CDS.7494 or g.32186.CDS.701 or g.32186.CDS.8531 or g.32186.CDS.3582 or g.32186.CDS.3013 or g.32186.CDS.2058) or (g.32186.CDS.8816 or g.32186.CDS.3258 or g.32186.CDS.2277) or (g.32186.CDS.53 or g.32186.CDS.4766 or g.32186.CDS.3550 or g.32186.CDS.2143 or g.32186.CDS.3727 or g.32186.CDS.4697 or g.32186.CDS.7098 or g.32186.CDS.8917) or (g.32186.CDS.129 or g.32186.CDS.2269 or g.32186.CDS.814 or g.32186.CDS.2103 or g.32186.CDS.5950 or g.32186.CDS.6744 or g.32186.CDS.3348 or g.32186.CDS.4029) or (g.32186.CDS.2432 or g.32186.CDS.7437 or g.32186.CDS.3807 or g.32186.CDS.8388 or g.32186.CDS.1033 or g.32186.CDS.3038)

70. Glycyl-L-aspartate transport via ABC system
   ATP [cytosol] + Glycyl-L-aspartate [extracellular space] + H2O [cytosol] -> ADP [cytosol] + Glycyl-L-aspartate [cytosol] + H+ [cytosol] + phosphate [cytosol]
   Genes: (g.32186.CDS.2058 or g.32186.CDS.701 or g.32186.CDS.8531 or g.32186.CDS.7494 or g.32186.CDS.3013 or g.32186.CDS.3582) or (g.32186.CDS.8816 or g.32186.CDS.3258 or g.32186.CDS.2277) or (g.32186.CDS.3727 or g.32186.CDS.4697 or g.32186.CDS.7098 or g.32186.CDS.8917 or g.32186.CDS.53 or g.32186.CDS.4766 or g.32186.CDS.3550 or g.32186.CDS.2143) or (g.32186.CDS.129 or g.32186.CDS.2269 or g.32186.CDS.814 or g.32186.CDS.2103 or g.32186.CDS.5950 or g.32186.CDS.3348 or g.32186.CDS.6744 or g.32186.CDS.4029) or (g.32186.CDS.3038 or g.32186.CDS.1033 or g.32186.CDS.8388 or g.32186.CDS.7437 or g.32186.CDS.3807 or g.32186.CDS.2432)

71. Glycine betaine transport via ABC system
   ATP [cytosol] + glycine betaine [extracellular space] + H2O [cytosol] -> ADP [cytosol] + glycine betaine [cytosol] + H+ [cytosol] + phosphate [cytosol]
   Genes: g.32186.CDS.8311 or g.32186.CDS.8082 or g.32186.CDS.7101

72. sn-Glycerol 3-phosphate transport via ABC system, EC 3.6.3.20
   ATP [cytosol] + Glycerol 3-phosphate [extracellular space] + H2O [cytosol] -> ADP [cytosol] + Glycerol 3-phosphate [cytosol] + H+ [cytosol] + phosphate [cytosol]
   Genes: (g.32186.CDS.8379 or g.32186.CDS.8244 or g.32186.CDS.7019 or g.32186.CDS.1763 or g.32186.CDS.4146) or g.32186.CDS.1474 or (g.32186.CDS.1235 or g.32186.CDS.8028) or (g.32186.CDS.8143 or g.32186.CDS.1115 or g.32186.CDS.8706)

73. glycerol-3-phosphate transport in via proton symport
   Glycerol 3-phosphate [extracellular space] + H+ [extracellular space] <-> Glycerol 3-phosphate [cytosol] + H+ [cytosol]
   Genes: g.32186.CDS.6832

74. Gly-Cys ABC transporter
   ATP [cytosol] + Gly-Cys [extracellular space] + H2O [cytosol] -> ADP [cytosol] + Gly-Cys [cytosol] + H+ [cytosol] + phosphate [cytosol]
   Genes: (g.32186.CDS.2058 or g.32186.CDS.3013 or g.32186.CDS.3582 or g.32186.CDS.701 or g.32186.CDS.7494 or g.32186.CDS.8531) or (g.32186.CDS.3258 or g.32186.CDS.2277 or g.32186.CDS.8816) or (g.32186.CDS.8917 or g.32186.CDS.4697 or g.32186.CDS.7098 or g.32186.CDS.3727 or g.32186.CDS.3550 or g.32186.CDS.2143 or g.32186.CDS.4766 or g.32186.CDS.53) or (g.32186.CDS.129 or g.32186.CDS.2269 or g.32186.CDS.5950 or g.32186.CDS.814 or g.32186.CDS.2103 or g.32186.CDS.6744 or g.32186.CDS.3348 or g.32186.CDS.4029) or (g.32186.CDS.8388 or g.32186.CDS.3807 or g.32186.CDS.7437 or g.32186.CDS.2432 or g.32186.CDS.3038 or g.32186.CDS.1033)

75. Glycerol Transport via Channel
   Glycerol [cytosol] <-> Glycerol [extracellular space]

76. Glycyl-L-glutamine transport via ABC system
   ATP [cytosol] + Glycyl-L-glutamine [extracellular space] + H2O [cytosol] -> ADP [cytosol] + Glycyl-L-glutamine [cytosol] + H+ [cytosol] + phosphate [cytosol]
   Genes: (g.32186.CDS.2058 or g.32186.CDS.3582 or g.32186.CDS.3013 or g.32186.CDS.7494 or g.32186.CDS.701 or g.32186.CDS.8531) or (g.32186.CDS.8816 or g.32186.CDS.3258 or g.32186.CDS.2277) or (g.32186.CDS.3727 or g.32186.CDS.4697 or g.32186.CDS.7098 or g.32186.CDS.8917 or g.32186.CDS.4766 or g.32186.CDS.53 or g.32186.CDS.2143 or g.32186.CDS.3550) or (g.32186.CDS.4029 or g.32186.CDS.3348 or g.32186.CDS.6744 or g.32186.CDS.814 or g.32186.CDS.2103 or g.32186.CDS.5950 or g.32186.CDS.129 or g.32186.CDS.2269) or (g.32186.CDS.3038 or g.32186.CDS.1033 or g.32186.CDS.8388 or g.32186.CDS.2432 or g.32186.CDS.3807 or g.32186.CDS.7437)

77. Glycyl-L-glutamate transport via ABC system
   ATP [cytosol] + Glycyl-L-glutamate [extracellular space] + H2O [cytosol] -> ADP [cytosol] + Glycyl-L-glutamate [cytosol] + H+ [cytosol] + phosphate [cytosol]
   Genes: (g.32186.CDS.2058 or g.32186.CDS.701 or g.32186.CDS.8531 or g.32186.CDS.7494 or g.32186.CDS.3013 or g.32186.CDS.3582) or (g.32186.CDS.8816 or g.32186.CDS.2277 or g.32186.CDS.3258) or (g.32186.CDS.3550 or g.32186.CDS.2143 or g.32186.CDS.4766 or g.32186.CDS.53 or g.32186.CDS.8917 or g.32186.CDS.4697 or g.32186.CDS.7098 or g.32186.CDS.3727) or (g.32186.CDS.6744 or g.32186.CDS.3348 or g.32186.CDS.4029 or g.32186.CDS.129 or g.32186.CDS.2269 or g.32186.CDS.5950 or g.32186.CDS.814 or g.32186.CDS.2103) or (g.32186.CDS.2432 or g.32186.CDS.7437 or g.32186.CDS.3807 or g.32186.CDS.8388 or g.32186.CDS.1033 or g.32186.CDS.3038)

78. Transport of Glycylleucine by the Apical Pept1 Amino Acid Transporters
   Glycylleucine [extracellular space] + H+ [extracellular space] -> Glycylleucine [cytosol] + H+ [cytosol]
   Genes: (g.32186.CDS.2058 or g.32186.CDS.3582 or g.32186.CDS.3013 or g.32186.CDS.8531 or g.32186.CDS.701 or g.32186.CDS.7494) or (g.32186.CDS.2277 or g.32186.CDS.3258 or g.32186.CDS.8816) or (g.32186.CDS.3550 or g.32186.CDS.2143 or g.32186.CDS.4766 or g.32186.CDS.53 or g.32186.CDS.8917 or g.32186.CDS.7098 or g.32186.CDS.4697 or g.32186.CDS.3727) or (g.32186.CDS.5950 or g.32186.CDS.2103 or g.32186.CDS.814 or g.32186.CDS.2269 or g.32186.CDS.129 or g.32186.CDS.4029 or g.32186.CDS.3348 or g.32186.CDS.6744) or (g.32186.CDS.3038 or g.32186.CDS.1033 or g.32186.CDS.8388 or g.32186.CDS.3807 or g.32186.CDS.7437 or g.32186.CDS.2432)

79. Glycyl-L-methionine transport via ABC system
   ATP [cytosol] + Glycyl-L-methionine [extracellular space] + H2O [cytosol] -> ADP [cytosol] + Glycyl-L-methionine [cytosol] + H+ [cytosol] + phosphate [cytosol]
   Genes: (g.32186.CDS.2058 or g.32186.CDS.8531 or g.32186.CDS.701 or g.32186.CDS.7494 or g.32186.CDS.3013 or g.32186.CDS.3582) or (g.32186.CDS.8816 or g.32186.CDS.2277 or g.32186.CDS.3258) or (g.32186.CDS.3550 or g.32186.CDS.2143 or g.32186.CDS.4766 or g.32186.CDS.53 or g.32186.CDS.8917 or g.32186.CDS.4697 or g.32186.CDS.7098 or g.32186.CDS.3727) or (g.32186.CDS.2269 or g.32186.CDS.129 or g.32186.CDS.2103 or g.32186.CDS.814 or g.32186.CDS.5950 or g.32186.CDS.6744 or g.32186.CDS.3348 or g.32186.CDS.4029) or (g.32186.CDS.2432 or g.32186.CDS.3807 or g.32186.CDS.7437 or g.32186.CDS.8388 or g.32186.CDS.1033 or g.32186.CDS.3038)

80. Glycyl-L-phenylalanine transport via ABC system
   ATP [cytosol] + Glycylphenylalanine [extracellular space] + H2O [cytosol] -> ADP [cytosol] + Glycylphenylalanine [cytosol] + H+ [cytosol] + phosphate [cytosol]
   Genes: (g.32186.CDS.7494 or g.32186.CDS.701 or g.32186.CDS.8531 or g.32186.CDS.3582 or g.32186.CDS.3013 or g.32186.CDS.2058) or (g.32186.CDS.8816 or g.32186.CDS.2277 or g.32186.CDS.3258) or (g.32186.CDS.2143 or g.32186.CDS.3550 or g.32186.CDS.53 or g.32186.CDS.4766 or g.32186.CDS.8917 or g.32186.CDS.3727 or g.32186.CDS.7098 or g.32186.CDS.4697) or (g.32186.CDS.3348 or g.32186.CDS.6744 or g.32186.CDS.4029 or g.32186.CDS.2269 or g.32186.CDS.129 or g.32186.CDS.5950 or g.32186.CDS.2103 or g.32186.CDS.814) or (g.32186.CDS.3038 or g.32186.CDS.1033 or g.32186.CDS.8388 or g.32186.CDS.7437 or g.32186.CDS.3807 or g.32186.CDS.2432)

81. Glycyl-L-proline transport via ABC system
   ATP [cytosol] + Glycylproline [extracellular space] + H2O [cytosol] -> ADP [cytosol] + Glycylproline [cytosol] + H+ [cytosol] + phosphate [cytosol]
   Genes: (g.32186.CDS.2058 or g.32186.CDS.701 or g.32186.CDS.8531 or g.32186.CDS.7494 or g.32186.CDS.3582 or g.32186.CDS.3013) or (g.32186.CDS.3258 or g.32186.CDS.2277 or g.32186.CDS.8816) or (g.32186.CDS.8917 or g.32186.CDS.3727 or g.32186.CDS.7098 or g.32186.CDS.4697 or g.32186.CDS.2143 or g.32186.CDS.3550 or g.32186.CDS.4766 or g.32186.CDS.53) or (g.32186.CDS.129 or g.32186.CDS.2269 or g.32186.CDS.5950 or g.32186.CDS.814 or g.32186.CDS.2103 or g.32186.CDS.3348 or g.32186.CDS.6744 or g.32186.CDS.4029) or (g.32186.CDS.8388 or g.32186.CDS.3807 or g.32186.CDS.7437 or g.32186.CDS.2432 or g.32186.CDS.3038 or g.32186.CDS.1033)

82. Glycyl-L-tyrosine transport via ABC system
   ATP [cytosol] + Glycyl-L-tyrosine [extracellular space] + H2O [cytosol] -> ADP [cytosol] + Glycyl-L-tyrosine [cytosol] + H+ [cytosol] + phosphate [cytosol]
   Genes: (g.32186.CDS.8531 or g.32186.CDS.701 or g.32186.CDS.7494 or g.32186.CDS.3582 or g.32186.CDS.3013 or g.32186.CDS.2058) or (g.32186.CDS.8816 or g.32186.CDS.3258 or g.32186.CDS.2277) or (g.32186.CDS.8917 or g.32186.CDS.4697 or g.32186.CDS.7098 or g.32186.CDS.3727 or g.32186.CDS.3550 or g.32186.CDS.2143 or g.32186.CDS.4766 or g.32186.CDS.53) or (g.32186.CDS.6744 or g.32186.CDS.3348 or g.32186.CDS.4029 or g.32186.CDS.2269 or g.32186.CDS.129 or g.32186.CDS.5950 or g.32186.CDS.2103 or g.32186.CDS.814) or (g.32186.CDS.8388 or g.32186.CDS.3807 or g.32186.CDS.7437 or g.32186.CDS.2432 or g.32186.CDS.3038 or g.32186.CDS.1033)

Subsystem: Transport, extracellular